Pathway: Glycerolipid metabolism - Chlamydia trachomatis RC-F/69
KEGG pathway ctcf00561
Organism: Chlamydia trachomatis RC-F/69 (Prokaryotes > Bacteria > Chlamydiota > Chlamydia)
Genes are placed on KEGG's reference pathway by orthology. The organism may not use every step.
Class: Metabolism > Lipid metabolism

Triacylglycerol biosynthesis (module M00089, partly present)
1) sn-Glycerol 3-phosphate => 1-Acyl-sn-glycerol 3-phosphate. sn-Glycerol 3-phosphate + Acyl-CoA <=> 1-Acyl-sn-glycerol 3-phosphate + CoA (R00851, EC 2.3.1.15). Catalysed by glycerol-3-phosphate O-acyltransferase: CTRC69_04310.
2) 1-Acyl-sn-glycerol 3-phosphate => Phosphatidate. Phosphatidate + CoA <=> 1-Acyl-sn-glycerol 3-phosphate + Acyl-CoA (R02241, EC 2.3.1.51). Catalysed by 1-acyl-sn-glycerol-3-phosphate acyltransferase: CTRC69_04135, CTRC69_02410.
3) Phosphatidate => 1,2-Diacyl-sn-glycerol. Reaction R02239. No gene is listed for this step.
4) 1,2-Diacyl-sn-glycerol => Triacylglycerol. Reaction R02251. No gene is listed for this step.

Further reactions
  Acyl-[acyl-carrier protein] => Acyl phosphate. Acyl-[acyl-carrier protein] + Orthophosphate <=> Acyl phosphate + Acyl-carrier protein (R12240, EC 2.3.1.274). Catalysed by phosphate acyltransferase: CTRC69_04335.
